Pathway: Streptomycin biosynthesis - Thermotoga sp. 2812B
KEGG pathway thq00521
Organism: Thermotoga sp. 2812B (Prokaryotes > Bacteria > Thermotogota > Thermotoga)
Genes are placed on KEGG's reference pathway by orthology. The organism may not use every step.
Class: Metabolism > Biosynthesis of other secondary metabolites

Streptomycin is an aminocyclitol-aminoglycoside antibiotic produced by Streptomyces griseus. Streptomycin consists of aminocyclitol (streptidine), 6-deoxyhexose (streptose), and N-methyl-L-glucosamine moieties, which are formed by independent biosynthetic pathways. All of the moieties are derived from D-glucose. The streptidine moiety is synthesized via myo-inositol, which is then oxidized at C-1 and transaminated to give scyllo-inosamine. After phosphorylation, the compound is transamidinated by arginine. The same procedure is repeated at the C-3 position. The streptose moiety is made from D-glucose via a dTDP-glucose pathway. The exact biosynthetic route for the N-methyl-L-glucosamine moiety is unknown, though the biosynthetic gene cluster have been proposed.

dTDP-L-Rha biosynthesis, Glc-1P => dTDP-L-Rha (module M00793, complete in this genome)
(1) D-Glucose 1-phosphate => dTDP-glucose. dTTP + D-Glucose 1-phosphate <=> Diphosphate + dTDP-glucose (R02328, EC 2.7.7.24). Catalysed by glucose-1-phosphate thymidylyltransferase: T2812B_01545, T2812B_00330.
(2) dTDP-glucose => dTDP-4-oxo-6-deoxy-D-glucose. dTDP-glucose <=> dTDP-4-oxo-6-deoxy-D-glucose + H2O (R06513, EC 4.2.1.46). Catalysed by dTDP-glucose 4,6-dehydratase: T2812B_01555.
(3) dTDP-4-oxo-6-deoxy-D-glucose <=> dTDP-4-dehydro-beta-L-rhamnose (R06514, EC 5.1.3.13). Catalysed by dTDP-4-dehydrorhamnose 3,5-epimerase: T2812B_01550.
(4) dTDP-4-dehydro-beta-L-rhamnose => dTDP-L-rhamnose. dTDP-L-rhamnose + NADP+ <=> dTDP-4-dehydro-beta-L-rhamnose + NADPH + H+ (R02777, EC 1.1.1.133). Catalysed by dTDP-4-dehydrorhamnose reductase: T2812B_01560.

Further reactions
* D-Glucose 6-phosphate <=> 1D-myo-Inositol 3-phosphate (R07324, EC 5.5.1.4). Catalysed by myo-inositol-1-phosphate synthase: T2812B_07085.
* 1D-myo-Inositol 3-phosphate => myo-Inositol. 1D-myo-Inositol 3-phosphate + H2O <=> myo-Inositol + Orthophosphate (R01187, EC 3.1.3.25). Catalysed by myo-inositol-1(or 4)-monophosphatase: T2812B_07110.
* myo-Inositol => 2,4,6/3,5-Pentahydroxycyclohexanone. myo-Inositol + NAD+ <=> 2,4,6/3,5-Pentahydroxycyclohexanone + NADH + H+ (R01183, EC 1.1.1.18). Catalysed by myo-inositol 2-dehydrogenase / D-chiro-inositol 1-dehydrogenase: T2812B_02665.
* D-Glucose => D-Glucose 6-phosphate. ATP + D-Glucose <=> ADP + D-Glucose 6-phosphate (R00299, EC 2.7.1.2). Catalysed by glucokinase: T2812B_06835.

Modules complete in this genome
* dTDP-L-Rha biosynthesis, Glc-1P => dTDP-L-Rha (M00793)
